AGORA2 Escherichia coli H252: Terpenoid backbone biosynthesis
Organism: Escherichia coli H252
20 reactions and 17 genes.

1. 1-deoxy-D-xylulose 5-phosphate synthase (DXPS), EC 4.1.3.37
   Glyceraldehyde 3-phosphate + H+ + Pyruvate => CO2 + 1-deoxy-D-xylulose 5-phosphate  (cytosol)
   Genes: 656388.3.773.peg
   MetaNetX MNXR55306

2. 1-deoxy-D-xylulose reductoisomerase, reversible (DXPRIr), EC 1.1.1.267
   1-deoxy-D-xylulose 5-phosphate + H+ + NADPH <=> 2-C-methyl-D-erythritol 4-phosphate + NADP+  (cytosol)
   Genes: ERKG_RS11370 or WP_000811911.1
   MetaNetX MNXR1818

3. 2-C-methyl-D-erythritol 4-phosphate cytidylyltransferase (MEPCT), EC 2.7.7.60
   2-C-methyl-D-erythritol 4-phosphate + CTP + H+ => 4-(cytidine 5-diphospho)-2-C-methyl-D-erythritol + Diphosphate  (cytosol)
   Genes: WP_000246149.1 or ERKG_RS12380
   MetaNetX MNXR69431

4. 4-(cytidine 5-diphospho)-2-C-methyl-D-erythritol kinase (CDPMEK), EC 2.7.1.148
   4-(cytidine 5-diphospho)-2-C-methyl-D-erythritol + ATP => 2-phospho-4-(cytidine 5-diphospho)-2-C-methyl-D-erythritol + ADP + H+  (cytosol)
   Genes: ERKG_RS05150
   MetaNetX MNXR1102

5. 2-C-methyl-D-erythritol 2,4-cyclodiphosphate synthase (MECDPS), EC 4.6.1.12
   2-phospho-4-(cytidine 5-diphospho)-2-C-methyl-D-erythritol => 2-C-methyl-D-erythritol 2,4-cyclodiphosphate + CMP  (cytosol)
   Genes: WP_001219247.1 or ERKG_RS12375
   MetaNetX MNXR3474

6. 2C-methyl-D-erythritol 2,4 cyclodiphosphate dehydratase (MECDPDH2), EC 1.17.7.1
   2-C-methyl-D-erythritol 2,4-cyclodiphosphate + NADH => 1-hydroxy-2-methyl-2-(E)-butenyl 4-diphosphate + H2O + NAD+  (cytosol)
   Genes: ERKG_RS02970
   MetaNetX MNXR55700

7. 1-hydroxy-2-methyl-2-(E)-butenyl 4-diphosphate reductase (dmpp) (DMPPS), EC 1.17.1.2
   1-hydroxy-2-methyl-2-(E)-butenyl 4-diphosphate + H+ + NADH => Dimethylallyl diphosphate + H2O + NAD+  (cytosol)
   Genes: ERKG_RS10660 or WP_001166403.1
   MetaNetX MNXR68731

8. Dimethylallyl-diphosphate:aspulvinone-E dimethylallyltransferase (DMADPMAT)
   Aspulvinone E + 2 Dimethylallyl diphosphate <=> Aspulvinone H + 2 Diphosphate  (cytosol)
   Genes: ERKG_RS08195

9. 4-hydroxy-3-methylbut-2-enyl diphosphate reductase (NADP), reversible (DMPPS2r), EC 1.17.1.2
   1-hydroxy-2-methyl-2-(E)-butenyl 4-diphosphate + H+ + NADPH <=> Dimethylallyl diphosphate + H2O + NADP+  (cytosol)
   Genes: ERKG_RS10660 or WP_001166403.1
   MetaNetX MNXR71767

10. dimethylallyl-diphosphate:leachianone-G 2-dimethylallyltransferase (LCNGDMAT)
   Dimethylallyl diphosphate + Leachianone G <=> Diphosphate + Sophoraflavanone G  (cytosol)
   Genes: ERKG_RS09285

11. dimethylallyl-diphosphate:naringenin 8-dimethylallyltransferase (NGNDMAT)
   Dimethylallyl diphosphate + Naringenin <=> Flavaprenin + Diphosphate  (cytosol)
   Genes: ERKG_RS03870 or WP_001305044.1

12. 1-hydroxy-2-methyl-2-(E)-butenyl 4-diphosphate reductase (ipdp) (IPDPS), EC 1.17.1.2
   1-hydroxy-2-methyl-2-(E)-butenyl 4-diphosphate + H+ + NADH => H2O + Isopentenyl diphosphate + NAD+  (cytosol)
   Genes: WP_001166403.1 or ERKG_RS10660
   MetaNetX MNXR55660

13. geranylgeranyltranstransferase (GGTT), EC 2.5.1.81
   2-trans,6-trans,10-trans-geranylgeranyl diphosphate(3-) + Isopentenyl diphosphate => all-trans-Pentaprenyl diphosphate + Diphosphate  (cytosol)
   Genes: ERKG_RS14970
   MetaNetX MNXR71442

14. trans-pentaprenyltranstransferase (PPTT), EC 2.5.1.90
   Isopentenyl diphosphate + all-trans-Pentaprenyl diphosphate => all-trans-Hexaprenyl diphosphate + Diphosphate  (cytosol)
   Genes: ERKG_RS14970
   MetaNetX MNXR74519

15. trans-hexaprenyltranstransferase (HEXTT), EC 2.5.1.30
   all-trans-Hexaprenyl diphosphate + Isopentenyl diphosphate => all-trans-Heptaprenyl diphosphate + Diphosphate  (cytosol)
   Genes: ERKG_RS14970
   MetaNetX MNXR69238

16. all-trans-Heptaprenyltransferase (HETT), EC 2.5.1.90
   all-trans-Heptaprenyl diphosphate + Isopentenyl diphosphate => all-trans-Octaprenyl diphosphate + Diphosphate  (cytosol)
   Genes: ERKG_RS14970
   MetaNetX MNXR74518

17. prenyl transferase (PREN), EC 2.5.1.30
   Farnesyl diphosphate + 4 Isopentenyl diphosphate => all-trans-Heptaprenyl diphosphate + 4 Diphosphate  (cytosol)

18. isopentenyl-diphosphateNAD(P)+ oxidoreductase (IPDPS2), EC 1.17.1.2
   1-hydroxy-2-methyl-2-(E)-butenyl 4-diphosphate + H+ + NADPH => H2O + Isopentenyl diphosphate + NADP+  (cytosol)
   Genes: ERKG_RS10660 or WP_001166403.1
   MetaNetX MNXR57060

19. S-prenyl-L-cysteine:oxygen oxidoreductase (PCYSOR)
   H2O + O2 + Prenyl-L-cysteine => L-cysteine + Hydrogen peroxide + Prenal  (cytosol)
   Genes: WP_001305659.1

20. solanesyl-diphosphate:4-hydroxybenzoate nonaprenyltransferase (SDPNPT)
   4-hydroxybenzoate + all-trans-Nonaprenyl diphosphate; solanesyl diphosphate <=> Nonaprenyl-4-hydroxybenzoate + Diphosphate  (cytosol)
   Genes: ERKG_RS08195